Pantothenate and CoA biosynthesis in Lactobacillus delbrueckii subsp. bulgaricus
Subsystem of Lactobacillus delbrueckii subsp. bulgaricus CNCM I-1519 (Tjmoutinho/Lactobacillus), a genome-scale metabolic model of Lactobacillus delbrueckii subsp. bulgaricus. It holds 10 reactions and 5 genes.
The model file names no subsystems; reactions are grouped by the subsystem or pathway that their identifiers have in BiGG, VMH, KEGG or MetaCyc, so a group may be only a fragment of its pathway.

1. ATP:pantothenate 4'-phosphotransferase (rxn12510_c), EC 2.7.1.33
   ATP + PAN <=> ADP + H+ + 4-phosphopantothenate  (cytosol)
   Genes: 1042400_._3_._peg_._1212 or 1042400_._3_._peg_._1212

2. (R)-4'-Phosphopantothenate:L-cysteine ligase (rxn09177_c), EC 6.3.2.5
   CTP + L-Cysteine + 4-phosphopantothenate => PPi + CMP + 2 H+ + (R)-4'-Phosphopantothenoyl-L-cysteine  (cytosol)
   Genes: 1042400_._3_._peg_._1613

3. ATP:pantothenate 4'-phosphotransferase (rxn03047_c), EC 2.7.1.33
   ATP + N-Pantothenoylcysteine <=> ADP + H+ + (R)-4'-Phosphopantothenoyl-L-cysteine  (cytosol)
   Genes: 1042400_._3_._peg_._1212

4. N-[(R)-4'-Phosphopantothenoyl]-L-cysteine carboxy-lyase (rxn02341_c), EC 4.1.1.36
   H+ + (R)-4'-Phosphopantothenoyl-L-cysteine => CO2 + Phosphopantetheine  (cytosol)
   Genes: 1042400_._3_._peg_._1613 and 1042400_._3_._peg_._1613

5. ATP:pantetheine-4'-phosphate adenylyltransferase (rxn02175_c), EC 2.7.7.3
   ATP + Phosphopantetheine <=> PPi + Dephospho-CoA  (cytosol)
   Genes: 1042400_._3_._peg_._1112

6. ATP:dephospho-CoA 3'-phosphotransferase (rxn00100_c), EC 2.7.1.24
   ATP + Dephospho-CoA => ADP + CoA + H+  (cytosol)
   Genes: 1042400_._3_._peg_._914

7. ATP:pantothenate 4'-phosphotransferase (rxn02128_c), EC 2.7.1.33, 2.7.1.34
   ATP + Pantetheine <=> ADP + H+ + Phosphopantetheine  (cytosol)
   Genes: 1042400_._3_._peg_._1212

8. [Acyl-carrier-protein] 4'-pantetheine-phosphohydrolase (rxn06022_c), EC 3.1.4.14
   2 H+ + Phosphopantetheine + apo-ACP => H2O + ACP  (cytosol)

9. (R)-4'-Phosphopantothenate:L-cysteine ligase (rxn12512_c), EC 6.3.2.5, 6.3.2.51
   ATP + L-Cysteine + 4-phosphopantothenate => PPi + AMP + 2 H+ + (R)-4'-Phosphopantothenoyl-L-cysteine  (cytosol)
   Genes: 1042400_._3_._peg_._1613

10. 5,10-Methylenetetrahydrofolate:3-methyl-2-oxobutanoate hydroxymethyltransferase (rxn00912_c), EC 2.1.2.11
   H2O + 3-Methyl-2-oxobutanoate + 5-10-Methylenetetrahydrofolate <=> Tetrahydrofolate + 2-Dehydropantoate  (cytosol)
   Genes: 1042400_._3_._peg_._310